iG2583_1286 (pascalaldo/bigg_models_data): Unassigned
Organism: an organism or community that the file does not name
28 reactions and 34 genes.

1. aconitate isomerase (spontaneous) (ACONIs), EC 5.3.3.7
   trans-Aconitate <=> cis-Aconitate  (cytosol)
   Genes: none (spontaneous)

2. Trans-aconitate methyltransferase (ACONMT), EC 2.1.1.144
   trans-Aconitate + S-Adenosyl-L-methionine => E-3-carboxy-2-pentenedioate 6-methyl ester + S-Adenosyl-L-homocysteine  (cytosol)
   Genes: G2583_1884

3. apolipoprotein N-acyltransferase (phosphatidylethanolamine, periplasm) (ALPATE160pp)
   phosphatidylethanolamine (dihexadecanoyl, n-C16:0) + applipoprotein => lipoprotein + 2-Acyl-sn-glycero-3-phosphoethanolamine (n-C16:0)  (periplasm)
   Genes: G2583_0820 and G2583_2072

4. apolipoprotein N-acyltransferase (phosphatidylglycerol, periplasm) (ALPATG160pp)
   applipoprotein + Phosphatidylglycerol (dihexadecanoyl, n-C16:0) => lipoprotein + 2-Acyl-sn-glycero-3-phosphoglycerol (n-C16:0)  (periplasm)
   Genes: G2583_0820 and G2583_2072

5. ATP maintenance requirement (ATPM), EC 3.6.1.15, 3.6.1.3, 3.6.1.5
   H2O + ATP => H+ + ADP + Phosphate  (cytosol)

6. catalase (CAT), EC 1.11.1.21, 1.11.1.6
   2 Hydrogen peroxide => 2 H2O + O2  (cytosol)
   Genes: G2583_2178 or G2583_4754 Closed in the default model.

7. Carbamate kinase (CBMKr), EC 2.7.2.2
   CO2 + Ammonium + ATP <=> Carbamoyl phosphate + ADP + 2 H+  (cytosol)
   Genes: G2583_0641 or G2583_0428 or G2583_3528

8. choline dehydrogenase (CHOLD), EC 1.1.1, 1.1.1.1
   Choline + Nicotinamide adenine dinucleotide => Nicotinamide adenine dinucleotide - reduced + H+ + Betaine aldehyde  (cytosol)
   Genes: G2583_0415

9. betaine-aldehyde dehydrogenase (BETALDHx), EC 1.2.1.8
   H2O + Betaine aldehyde + Nicotinamide adenine dinucleotide => Nicotinamide adenine dinucleotide - reduced + 2 H+ + Glycine betaine  (cytosol)
   Genes: G2583_0416

10. betaine-aldehyde dehydrogenase (BETALDHy), EC 1.2.1.8
   H2O + Betaine aldehyde + Nicotinamide adenine dinucleotide phosphate => 2 H+ + Glycine betaine + Nicotinamide adenine dinucleotide phosphate - reduced  (cytosol)
   Genes: G2583_0416

11. Cyanide sulfurtransferase (CYANST), EC 2.8.1.1
   Thiosulfate + Hydrogen cyanide => Thiocyanate + H+ + Sulfite  (cytosol)
   Genes: G2583_4124

12. DsbA protein reoxidation reaction (aerobic) (DSBAO1)
   Ubiquinone-8 [cytosol] + periplasmic protein disulfide isomerase I (reduced) [periplasm] => Ubiquinol-8 [cytosol] + periplasmic protein disulfide isomerase I (oxidized) [periplasm]
   Genes: G2583_4658 and G2583_1446

13. DsbA protein reoxidation reaction (anaerobic) (DSBAO2)
   Menaquinone 8 [cytosol] + periplasmic protein disulfide isomerase I (reduced) [periplasm] => Menaquinol 8 [cytosol] + periplasmic protein disulfide isomerase I (oxidized) [periplasm]
   Genes: G2583_4658 and G2583_1446

14. DsbC:glutathione thiotransferase (DSBCGT)
   2 Reduced glutathione + protein disulfide isomerase II (oxidized) => Oxidized glutathione + protein disulfide isomerase II (reduced)  (periplasm)
   Genes: G2583_3546

15. DsbD reductase (DSBDR)
   fused thiol:disulfide interchange protein (oxidized) + Reduced thioredoxin => Oxidized thioredoxin + fused thiol:disulfide interchange protein (reduced)  (cytosol)
   Genes: (G2583_4963 and G2583_3165) or (G2583_4963 and G2583_4574)

16. DsbG:glutathione thiotransferase (DSBGGT)
   2 Reduced glutathione + periplasmic disulfide isomerase/thiol-disulphide oxidase (oxidized) => periplasmic disulfide isomerase/thiol-disulphide oxidase (reduced) + Oxidized glutathione  (periplasm)
   Genes: G2583_0768

17. flavodoxin reductase (NADPH) (FLDR2)
   2 flavodoxin semi oxidized + Nicotinamide adenine dinucleotide phosphate - reduced => H+ + 2 Flavodoxin reduced + Nicotinamide adenine dinucleotide phosphate  (cytosol)
   Genes: (G2583_0845 and G2583_4729) or (G2583_3548 and G2583_4729)

18. glutaredoxin reductase (GRXR), EC 1.8.4.2
   2 Reduced glutathione + glutaredoxin (oxidized) => Oxidized glutathione + glutaredoxin (reduced)  (cytosol)
   Genes: G2583_1323 or G2583_4349 or G2583_2049 or G2583_1080

19. glutathione peridoxase (GTHPi), EC 1.11.1.9
   2 Reduced glutathione + Hydrogen peroxide => Oxidized glutathione + 2 H2O  (cytosol)
   Genes: G2583_2107

20. HCO3 equilibration reaction (HCO3E), EC 4.2.1.1
   CO2 + H2O <=> H+ + Bicarbonate  (cytosol)
   Genes: G2583_0130 or G2583_0450

21. oxamate transcarbamoylase (OXAMTC), EC 2.1.3.5
   Oxalureate + Phosphate => Oxamate + Carbamoyl phosphate  (cytosol)

22. Phosphonate hydrogenase (periplasm) (PPTHpp)
   H2O + Phosphonate => H2 + Phosphate  (periplasm)
   Genes: G2583_0491

23. Selenophosphate synthase (SELNPS), EC 2.7.9.3
   H2O + ATP + Selenide => Selenophosphate + Phosphate + AMP  (cytosol)
   Genes: G2583_2210

24. superoxide dismutase (SPODM), EC 1.15.1.1
   2 H+ + 2 Superoxide anion => O2 + Hydrogen peroxide  (cytosol)
   Genes: G2583_4713 or G2583_2051 Closed in the default model.

25. superoxide dismutase (SPODMpp), EC 1.15.1.1
   2 Superoxide anion + 2 H+ => O2 + Hydrogen peroxide  (periplasm)
   Genes: G2583_2041 Closed in the default model.

26. hydrogen peroxide reductase (thioredoxin) (THIORDXi), EC 1.11.1.15, 1.11.1.16
   Reduced thioredoxin + Hydrogen peroxide => Oxidized thioredoxin + 2 H2O  (cytosol)
   Genes: (G2583_3003 and G2583_4574) or (G2583_3003 and G2583_3165) or G2583_2107

27. uricase (URIC), EC 1.7.3.3
   Urate + 2 H2O + O2 => CO2 + Allantoin + Hydrogen peroxide  (cytosol)

28. flavodoxin reductase NADPH (FLDR), EC 1.19.1.1, 1.19.1.
   H+ + Nicotinamide adenine dinucleotide phosphate - reduced + flavodoxin-oxidized => flavodoxin-reduced + Nicotinamide adenine dinucleotide phosphate  (cytosol)
   Genes: (G2583_0845 and G2583_4729) or (G2583_3548 and G2583_4729)

Genes: G2583_1884, G2583_0820, G2583_2072, G2583_0416, G2583_2178, G2583_4754, G2583_0641, G2583_0428, G2583_3528, G2583_0415, G2583_4124, G2583_4658, G2583_1446, G2583_3546, G2583_4963, G2583_3165, G2583_4574, G2583_0768, G2583_0845, G2583_4729, G2583_3548, G2583_1323, G2583_4349, G2583_2049, G2583_1080, G2583_2107, G2583_0130, G2583_0450, G2583_0491, G2583_2210, G2583_4713, G2583_2051, G2583_2041, G2583_3003